Glycerolipid metabolism in an organism or community that the file does not name
Subsystem of Model Exported from COBRA Toolbox (jensenlab/BacterAI), a genome-scale metabolic model of an organism or community that the file does not name. It holds 4 reactions and 4 genes.
The model file names no subsystems; reactions are grouped by the subsystem or pathway that their identifiers have in BiGG, VMH, KEGG or MetaCyc, so a group may be only a fragment of its pathway.

1. Glycerol:NAD+ oxidoreductase, EC 1.1.1.6
   NAD + Glycerol ⇌ NADH + H+ + Glycerone  (cytosol)
   Genes: SSA_0287

2. ATP:glycerol 3-phosphotransferase, EC 2.7.1.30
   ATP + Glycerol → ADP + H+ + Glycerol-3-phosphate  (cytosol)
   Genes: SSA_1826

3. ATP:1,2-diacylglycerol 3-phosphotransferase, EC 2.7.1.107
   ATP + 1,2-Diacyl-sn-glycerol → ADP + 1,2-diacyl-sn-glycerol 3-phosphate  (cytosol)
   Genes: SSA_1483

4. 1,2-Diacyl-sn-glycerol 3-phosphate phosphohydrolase, EC 3.1.3.4
   H2O + 1,2-diacyl-sn-glycerol 3-phosphate → Phosphate + H+ + 1,2-Diacyl-sn-glycerol  (cytosol)
   Genes: SSA_Gap9

Genes: SSA_0287, SSA_1483, SSA_Gap9, SSA_1826